Transport, Outer Membrane Porin in Corynebacterium variabile DSM 44702
Subsystem of EMBL GEMs Corynebacterium variabile DSM 44702, a genome-scale metabolic model of Corynebacterium variabile DSM 44702. It holds 42 reactions and 1 gene.
The model file names no subsystems; reactions are grouped by the subsystem or pathway that their identifiers have in BiGG, VMH, KEGG or MetaCyc, so a group may be only a fragment of its pathway.

1. 3 hydroxyphenylacetic acid transport via diffusion extracellular to periplasm (3hoxpactex)
   3 Hydroxyphenylacetic acid [extracellular space] <-> 3 Hydroxyphenylacetic acid [periplasm]
   Genes: WP_014009525.1

2. LalaDgluMdapDala (pentapeptide) transport via diffusion (extracellular to periplasm) (4PEPTtex)
   L-alanine-D-glutamate-meso-2,6-diaminoheptanedioate-D-alanine [extracellular space] <-> L-alanine-D-glutamate-meso-2,6-diaminoheptanedioate-D-alanine [periplasm]

3. 4-aminobutyrate transport via diffusion (extracellular to periplasm) (ABUTtex)
   4-Aminobutanoate [extracellular space] <-> 4-Aminobutanoate [periplasm]

4. Allantoin transport via diffusion (extracellular to periplasm) (ALLTNtex)
   Allantoin [extracellular space] <-> Allantoin [periplasm]

5. GlcNAc-anhMurNAc transport via diffusion (extracellular to periplasm) (ANHGMtex)
   N-Acetyl-D-glucosamine(anhydrous)N-Acetylmuramic acid [extracellular space] <-> N-Acetyl-D-glucosamine(anhydrous)N-Acetylmuramic acid [periplasm]

6. Arsenite transport via diffusion (extracellular to periplasm) (ASO3tex)
   Arsenite [extracellular space] <-> Arsenite [periplasm]

7. Butanesulfonate transport via diffusion (extracellular to periplasm) (BUTSO3tex)
   Butanesulfonate [extracellular space] <-> Butanesulfonate [periplasm]

8. Calcium (Ca+2) transport via diffusion (extracellular to periplasm) (CA2tex), EC 3.6.3.8
   Calcium [extracellular space] <-> Calcium [periplasm]

9. Cadmium (Cd+2) transport via diffusion (extracellular to periplasm) (CD2tex)
   Cadmium [extracellular space] <-> Cadmium [periplasm]

10. Choline transport via diffusion (extracellular to periplasm) (CHLtex)
   Choline [extracellular space] <-> Choline [periplasm]

11. Citrate transport via diffusion (extracellular to periplasm) (CITtex)
   Citrate [extracellular space] <-> Citrate [periplasm]

12. Cellobiose transport transport via diffusion extracellular to periplasm (CLBtex)
   Cellobiose [extracellular space] <-> Cellobiose [periplasm]
   Genes: WP_014009525.1

13. Cellobiose transport via permease (CLBtpp)
   Cellobiose [periplasm] -> Cellobiose [cytosol]

14. D-Alanine transport via diffusion (extracellular to periplasm) (DALAtex)
   D-Alanine [extracellular space] <-> D-Alanine [periplasm]

15. D-arabinose transport via diffusion (extracellular to periplasm) (DARBtex)
   D Arabinose [extracellular space] <-> D Arabinose [periplasm]
   Genes: WP_014009525.1

16. Decanoate transport via diffusion (extracellular to periplasm) (DCAtex)
   Decanoate (n-C10:0) [extracellular space] <-> Decanoate (n-C10:0) [periplasm]

17. D-lactate transport via diffusion (extracellular to periplasm) (D_LACtex)
   D-Lactate [extracellular space] <-> D-Lactate [periplasm]

18. Iron (II) transport via diffusion (extracellular to periplasm) (FE2tex)
   Fe2+ [extracellular space] <-> Fe2+ [periplasm]

19. Glycero-3-phosphoethanolamine transport via diffusion (extracellular to periplasm) (G3PEtex)
   Sn-Glycero-3-phosphoethanolamine [extracellular space] <-> Sn-Glycero-3-phosphoethanolamine [periplasm]

20. Glycerophoglycerol transport via diffusion (extracellular to periplasm) (G3PGtex)
   Glycerophosphoglycerol [extracellular space] <-> Glycerophosphoglycerol [periplasm]

21. Glucose transport via diffusion (extracellular to periplasm) (GLCtex)
   D-Glucose [extracellular space] <-> D-Glucose [periplasm]

22. L-glutamine transport via diffusion (extracellular to periplasm) (GLNtex)
   L-Glutamine [extracellular space] <-> L-Glutamine [periplasm]

23. Glycine betaine transport via diffusion (extracellular to periplasm) (GLYBtex)
   Glycine betaine [extracellular space] <-> Glycine betaine [periplasm]

24. H2O transport via diffusion (extracellular to periplasm) (H2Otex)
   H2O [extracellular space] <-> H2O [periplasm]
   Genes: none (spontaneous)

25. Mercury (Hg+2) transport via diffusion (extracellular to periplasm) (HG2tex)
   Hg2+ [extracellular space] <-> Hg2+ [periplasm]

26. Citrate transport via diffusion extracellular to periplasm (ICITtex)
   Isocitrate [extracellular space] <-> Isocitrate [periplasm]

27. Inositol transport via diffusion (extracellular to periplasm) (INSTtex)
   Myo-Inositol [extracellular space] <-> Myo-Inositol [periplasm]

28. Isethionate transport via diffusion (extracellular to periplasm) (ISETACtex)
   Isethionic acid [extracellular space] <-> Isethionic acid [periplasm]

29. Potassium transport via diffusion (extracellular to periplasm) (Ktex)
   Potassium [extracellular space] <-> Potassium [periplasm]

30. L-lactate transport via diffusion (extracellular to periplasm) (L_LACtex)
   L-Lactate [extracellular space] <-> L-Lactate [periplasm]

31. Magnesium (Mg+2) transport via diffusion (extracellular to periplasm) (MG2tex)
   Magnesium [extracellular space] <-> Magnesium [periplasm]

32. S-methyl-L-methionine transport via diffusion (extracellular to periplasm) (MMETtex)
   S-Methyl-L-methionine [extracellular space] <-> S-Methyl-L-methionine [periplasm]

33. Ammonia transport via diffusion (extracellular to periplasm) (NH4tex)
   Ammonium [extracellular space] <-> Ammonium [periplasm]
   Genes: none (spontaneous)

34. Nitrite transport via diffusion (extracellular to periplasm) (NO2tex)
   Nitrite [extracellular space] <-> Nitrite [periplasm]

35. Nitrate transport via diffusion (extracellular to periplasm) (NO3tex)
   Nitrate [extracellular space] <-> Nitrate [periplasm]

36. Octanoate transport via diffusion (extracellular to periplasm) (OCTAtex)
   Octanoate (n-C8:0) [extracellular space] <-> Octanoate (n-C8:0) [periplasm]

37. Propionate transport via diffusion (PPAtex)
   Propionate (n-C3:0) [extracellular space] <-> Propionate (n-C3:0) [periplasm]

38. Phosphonate transport via diffusion (extracellular to periplasm) (PPTtex)
   Phosphonate [extracellular space] <-> Phosphonate [periplasm]

39. Putrescine transport via diffusion (extracellular to periplasm) (PTRCtex)
   Putrescine [extracellular space] <-> Putrescine [periplasm]

40. L-serine transport via diffusion (extracellular to periplasm) (SERtex)
   L-Serine [extracellular space] <-> L-Serine [periplasm]

41. Shikimate transport via diffusion (extracellular to periplasm) (SKMtex)
   Shikimate [extracellular space] <-> Shikimate [periplasm]

42. Uracil transport via diffusion (extracellular to periplasm) (URAtex)
   Uracil [extracellular space] <-> Uracil [periplasm]